Gut microbiome atlas model msp_0136: Porphyrin and chlorophyll metabolism
Organism: Prevotella sp. P4-51 & PA-67 & P5-64 & P5-108 & CAG:474 (metagenomic species pangenome msp_0136)
26 reactions.
The model file names no subsystems; reactions are grouped by the subsystem or pathway that their identifiers have in BiGG, VMH, KEGG or MetaCyc, so a group may be only a fragment of its pathway.

1. 5-Aminolevulinate hydro-lyase(adding 5-aminolevulinate and, EC 4.2.1.24
   2 5-Aminolevulinate → 2 H2O + H+ + Porphobilinogen  (cytosol)

2. Porphobilinogen ammonia-lyase (polymerizing), EC 2.5.1.61, 4.3.1.8
   H2O + 4 Porphobilinogen → 4 NH3 + Hydroxymethylbilane  (cytosol)

3. Hydroxymethylbilane hydro-lyase(cyclizing), EC 4.2.1.75
   Hydroxymethylbilane ⇌ H2O + UroporphyrinogenIII  (cytosol)

4. Protoporphyrin ferro-lyase, EC 4.99.1.1
   Protoporphyrin + Fe2+ → Heme + 2 H+  (cytosol)

5. (S)-4-Amino-5-oxopentanoate 4,5-aminomutase, EC 5.4.3.8
   5-Aminolevulinate ⇌ L-Glutamate1-semialdehyde  (cytosol)

6. L-glutamate-semialdehyde: NADP+, EC 1.2.1.70
   NADPH + H+ + L-Glutamyl-tRNA-Glu ⇌ NADP + L-Glutamate1-semialdehyde + tRNA-Glu  (cytosol)

7. L-Glutamate:tRNA(Glu) ligase (AMP-forming), EC 6.1.1.17, 6.1.1.24
   ATP + L-Glutamate + H+ + tRNA-Glu → PPi + AMP + L-Glutamyl-tRNA-Glu  (cytosol)

8. Bilirubin:NAD+ oxidoreductase, EC 1.3.1.24
   NADH + H+ + Biliverdin → NAD + Bilirubin  (cytosol)

9. Bilirubin:NADP+ oxidoreductase, EC 1.3.1.24
   NADPH + H+ + Biliverdin → NADP + Bilirubin  (cytosol)

10. Nicotinate-nucleotide:dimethylbenzimidazole, EC 2.4.2.21
   Nicotinate ribonucleotide + Dimethylbenzimidazole ⇌ H+ + Niacin + alpha-Ribazole 5'-phosphate  (cytosol)

11. alpha-ribazole 5-phosphate phosphatase, EC 3.1.3.73
   H2O + alpha-Ribazole 5'-phosphate → Phosphate + H+ + alpha-Ribazole  (cytosol)

12. Adenosyl cobinamide kinase, EC 2.7.1.156
   ADP + H+ + Adenosyl cobinamide phosphate → ATP + Adenosyl cobinamide  (cytosol)

13. ATP:cobinamide Cobeta-adenosyltransferase, EC 2.5.1.17
   Triphosphate + Adenosyl cobinamide → ATP + Cobinamide  (cytosol)

14. Adenosyl cobinamide phosphate guanyltransferase, EC 2.7.7.62
   GTP + H+ + Adenosyl cobinamide phosphate ⇌ PPi + Adenosylcobinamide-GDP  (cytosol)

15. adenosylcobyric acid synthase (glutamine-hydrolysing), EC 6.3.5.10
   4 H2O + 4 ATP + 4 L-Glutamine + Adenosyl cobyrinate diamide ⇌ 4 ADP + 4 Phosphate + 4 L-Glutamate + 4 H+ + Adenosylcobyric acid  (cytosol)

16. rxn04413, EC 2.7.1.156
   GDP + H+ + Adenosyl cobinamide phosphate → GTP + Adenosyl cobinamide  (cytosol)

17. cob(I)alamin adenosyltransferase, EC 2.5.1.17
   ATP + Cbl ⇌ Calomide + Triphosphate  (cytosol)

18. ATP:cob(I)yrinic acid-a,c-diamide Cobeta-adenosyltransferase, EC 2.5.1.17
   Triphosphate + Adenosyl cobyrinate diamide → ATP + Cob(I)yrinate diamide  (cytosol)

19. S-adenosyl-L-methionine:magnesium-protoporphyrin-IX, EC 2.1.1.11
   S-Adenosyl-L-methionine + Mg-protoporphyrin IX ⇌ S-Adenosyl-homocysteine + Mg-Protoporphyrin IX 13-monomethyl ester  (cytosol)

20. S-Adenosyl-L-methionine:1-precorrin-6Y C5,15-methyltransferase, EC 2.1.1.132
   2 S-Adenosyl-L-methionine + Precorrin 6B ⇌ CO2 + 2 S-Adenosyl-homocysteine + 2 H+ + Precorrin 8  (cytosol)

21. S-Adenosyl-L-methionine:precorrin-3B C17-methyltransferase, EC 2.1.1.131
   S-Adenosyl-L-methionine + Precorrin 3B ⇌ S-Adenosyl-homocysteine + 2 H+ + Precorrin 4  (cytosol)

22. S-adenosyl-L-methionine:precorrin-4 C11 methyltransferase, EC 2.1.1.133
   S-Adenosyl-L-methionine + Precorrin 4 ⇌ S-Adenosyl-homocysteine + H+ + Precorrin 5  (cytosol)

23. precorrin-3B C17-methyltransferase, EC 2.1.1.131
   S-Adenosyl-L-methionine + Cobalt-precorrin 3 ⇌ S-Adenosyl-homocysteine + H+ + Cobalt-precorrin 4  (cytosol)

24. cobalt-precorrin-4 methyltransferase, EC 2.1.1.133
   S-Adenosyl-L-methionine + Cobalt-precorrin 4 ⇌ S-Adenosyl-homocysteine + Cobalt-precorrin 5  (cytosol)

25. rxn07587, EC 2.1.1.195
   S-Adenosyl-homocysteine + H+ + Cobalt-precorrin 6 → S-Adenosyl-L-methionine + Cobalt-precorrin 5B  (cytosol)

26. coproporphyrinogen-III:S-adenosyl-L-methionine, EC 1.3.99.22
   2 S-Adenosyl-L-methionine + CoproporphyrinogenIII ⇌ 2 CO2 + 2 L-Methionine + ProtoporphyrinogenIX + 2 5'-Deoxyadenosine  (cytosol)